SRR9222363.asm1 (Gibbons-Lab/2021_microbiome_course_data): Nucleotide Salvage Pathway
Organism: an organism or community that the file does not name
108 reactions and 49 genes.
The model file names no subsystems; reactions are grouped by the subsystem or pathway that their identifiers have in BiGG, VMH, KEGG or MetaCyc, so a group may be only a fragment of its pathway.

1. 3'-nucleotidase (UMP) (periplasm) (3NTD2pp), EC 3.1.3.6
   3 UMP + H2O -> Phosphate + Uridine  (periplasm)
   Genes: k141_144_71

2. 3'-nucleotidase (CMP) (periplasm) (3NTD4pp), EC 3.1.3.6
   3 CMP + H2O -> Cytidine + Phosphate  (periplasm)
   Genes: k141_144_71

3. 3'-nucleotidase (AMP) (periplasm) (3NTD7pp), EC 3.1.3.6
   3 AMP + H2O -> Adenosine + Phosphate  (periplasm)
   Genes: k141_144_71

4. 3'-nucleotidase (GMP) (periplasm) (3NTD9pp), EC 3.1.3.6
   Guanosine 3 phosphate + H2O -> Guanosine + Phosphate  (periplasm)
   Genes: k141_144_71

5. Adenylate kinase (ADK1), EC 2.7.4.3
   AMP + ATP <-> 2 ADP  (cytosol)
   Genes: k141_57_18

6. Adentylate kinase (GTP) (ADK3), EC 2.7.4.10, 2.7.4.4
   AMP + GTP <-> ADP + GDP  (cytosol)
   Genes: k141_57_18

7. AMP nucleosidase (AMPN), EC 3.2.2.4
   AMP + H2O -> Adenine + Alpha-D-Ribose 5-phosphate  (cytosol)
   Genes: k141_89_149

8. Adenine phosphoribosyltransferase (ADPT), EC 2.4.2.7, 2.4.2.8
   Adenine + 5-Phospho-alpha-D-ribose 1-diphosphate -> AMP + Diphosphate  (cytosol)
   Genes: k141_57_19 or k141_93_7

9. Purine-nucleoside phosphorylase (Adenosine) (PUNP1), EC 2.4.2.1
   Adenosine + Phosphate <-> Adenine + Alpha-D-Ribose 1-phosphate  (cytosol)
   Genes: k141_164_7 or k141_49_98

10. Purine-nucleoside phosphorylase (Deoxyadenosine) (PUNP2), EC 2.4.2.1
   Deoxyadenosine + Phosphate <-> 2-Deoxy-D-ribose 1-phosphate + Adenine  (cytosol)
   Genes: k141_164_7 or k141_49_98

11. Deoxyuridine phosphorylase (DURIPP), EC 2.4.2.1, 2.4.2.2, 2.4.2.3, 2.4.2.4
   Deoxyuridine + Phosphate <-> 2-Deoxy-D-ribose 1-phosphate + Uracil  (cytosol)
   Genes: k141_164_7 or k141_49_98

12. Purine-nucleoside phosphorylase (Deoxyguanosine) (PUNP4), EC 2.4.2.1, 2.4.2.4
   Deoxyguanosine + Phosphate <-> 2-Deoxy-D-ribose 1-phosphate + Guanine  (cytosol)
   Genes: k141_164_7 or k141_49_98

13. Purine-nucleoside phosphorylase (Deoxyinosine) (PUNP6), EC 2.4.2.1, 2.4.2.4
   Deoxyinosine + Phosphate <-> 2-Deoxy-D-ribose 1-phosphate + Hypoxanthine  (cytosol)
   Genes: k141_164_7 or k141_49_98

14. Thymidine phosphorylase (TMDPP), EC 2.4.2.2, 2.4.2.4
   Phosphate + Thymidine <-> 2-Deoxy-D-ribose 1-phosphate + Thymine  (cytosol)
   Genes: k141_49_98

15. Hypoxanthine phosphoribosyltransferase (Hypoxanthine) (HXPRT), EC 2.4.2.8
   Hypoxanthine + 5-Phospho-alpha-D-ribose 1-diphosphate -> IMP + Diphosphate  (cytosol)
   Genes: k141_57_19

16. 5'-nucleotidase (IMP) (NTD11), EC 3.1.3.5, 3.1.3.99
   H2O + IMP -> Inosine + Phosphate  (cytosol)
   Genes: k141_138_66

17. Purine-nucleoside phosphorylase (Inosine) (PUNP5), EC 2.4.2.1, 2.4.2.15
   Inosine + Phosphate <-> Hypoxanthine + Alpha-D-Ribose 1-phosphate  (cytosol)
   Genes: k141_164_7 or k141_49_98

18. Purine-nucleoside phosphorylase (Guanosine) (PUNP3), EC 2.4.2.1, 2.4.2.15
   Guanosine + Phosphate <-> Guanine + Alpha-D-Ribose 1-phosphate  (cytosol)
   Genes: k141_164_7 or k141_49_98

19. Guanine deaminase (GUAD), EC 3.5.4.3
   Guanine + H2O + H+ -> Ammonium + Xanthine  (cytosol)
   Genes: k141_138_17 or k141_89_139

20. Purine-nucleoside phosphorylase (Xanthosine) (PUNP7), EC 2.4.2.-, 2.4.2.1
   Phosphate + Xanthosine <-> Alpha-D-Ribose 1-phosphate + Xanthine  (cytosol)
   Genes: k141_164_7 or k141_49_98

21. Xanthine phosphoribosyltransferase (XPPT), EC 2.4.2.22, 2.4.2.8
   5-Phospho-alpha-D-ribose 1-diphosphate + Xanthine -> Diphosphate + Xanthosine 5'-phosphate  (cytosol)
   Genes: k141_57_19 or k141_89_123

22. 5'-nucleotidase (XMP) (NTD10), EC 3.1.3.5
   H2O + Xanthosine 5'-phosphate -> Phosphate + Xanthosine  (cytosol)
   Genes: k141_138_66

23. Guanine phosphoribosyltransferase (GUAPRT), EC 2.4.2.22, 2.4.2.7, 2.4.2.8
   Guanine + 5-Phospho-alpha-D-ribose 1-diphosphate -> GMP + Diphosphate  (cytosol)
   Genes: k141_57_19 or k141_93_7

24. Guanylate kinase (GMP:ATP) (GK1), EC 2.7.4.8
   ATP + GMP <-> ADP + GDP  (cytosol)
   Genes: k141_81_46

25. 5'-nucleotidase (GMP) (NTD9), EC 3.1.3.5
   GMP + H2O -> Guanosine + Phosphate  (cytosol)
   Genes: k141_138_66

26. Dihydrouracil dehydrogenase (NAD) (DURADx), EC 1.3.1.1
   5,6-dihydrouracil + Nicotinamide adenine dinucleotide <-> H+ + Nicotinamide adenine dinucleotide - reduced + Uracil  (cytosol)
   Genes: k141_93_14

27. Uracil phosphoribosyltransferase (UPPRT), EC 2.4.2.9
   5-Phospho-alpha-D-ribose 1-diphosphate + Uracil -> Diphosphate + UMP  (cytosol)
   Genes: k141_106_60

28. 5'-nucleotidase (UMP) (NTD2), EC 3.1.3.5
   H2O + UMP -> Phosphate + Uridine  (cytosol)
   Genes: k141_138_66

29. Uridine kinase  ATPUridine (URIK1), EC 2.7.1.213, 2.7.1.48
   ATP + Uridine -> ADP + H+ + UMP  (cytosol)
   Genes: k141_8_111

30. UMP kinase (UMPK), EC 2.7.4.14, 2.7.4.22, 2.7.4.4
   ATP + UMP <-> ADP + UDP  (cytosol)
   Genes: k141_139_46 or k141_57_18 or k141_86_9 or k141_96_10 or (k141_139_46 and k141_86_9)

31. Uridine kinase (GTP:Uridine) (URIK2), EC 2.7.1.48
   GTP + Uridine -> GDP + H+ + UMP  (cytosol)
   Genes: k141_8_111

32. Ap4A synthetase (AP4AS), EC 2.7.7
   2 ATP + H+ -> P1,P4-Bis(5'-adenosyl) tetraphosphate + Diphosphate  (cytosol)
   Genes: k141_81_49 or k141_84_120

33. Ap4A hydrolase (AP4AH), EC 3.6.1.41
   P1,P4-Bis(5'-adenosyl) tetraphosphate + H2O -> 2 ADP + 2 H+  (cytosol)

34. ATP amine hydrolysis (spontaneous) (ATPHs), EC 3.5.4.17, 3.5.4.18
   ATP + H2O + H+ -> ITP + Ammonium  (cytosol)
   Genes: none (spontaneous)

35. Adentylate kinase (ITP) (ADK4)
   AMP + ITP <-> ADP + IDP  (cytosol)
   Genes: k141_57_18

36. Nucleoside-triphosphatase (ITP) (NTP10), EC 3.6.1.5
   H2O + ITP -> H+ + IDP + Phosphate  (cytosol)
   Genes: k141_139_51

37. Nucleoside triphosphate pyrophosphorylase (itp) (NTPP9), EC 3.6.1.-, 3.6.1.8, 3.6.1.9
   H2O + ITP -> H+ + IMP + Diphosphate  (cytosol)
   Genes: k141_4_57 or k141_61_4

38. Cytosine deaminase (CSND), EC 3.5.4.1
   Cytosine + H2O + H+ -> Ammonium + Uracil  (cytosol)
   Genes: k141_138_17

39. Cytidylate kinase (CMP) (CYTK1), EC 2.7.4.14, 2.7.4.25
   ATP + CMP <-> ADP + CDP  (cytosol)
   Genes: k141_57_18 or k141_86_9 or k141_96_10

40. Nucleoside-diphosphate kinase (ATP:CDP) (NDPK3), EC 2.7.4.6
   ATP + CDP <-> ADP + CTP  (cytosol)
   Genes: k141_57_18

41. Nucleoside-triphosphatase (CTP) (NTP5), EC 3.6.1.15, 3.6.1.5
   CTP + H2O -> CDP + H+ + Phosphate  (cytosol)
   Genes: k141_139_51

42. Pyruvate kinase(4) (PYK4), EC 2.7.1.40
   CDP + H+ + Phosphoenolpyruvate -> CTP + Pyruvate  (cytosol)
   Genes: k141_138_35

43. Nucleoside triphosphate pyrophosphorylase (ctp) (NTPP4), EC 3.6.1.65, 3.6.1.8, 3.6.1.9
   CTP + H2O -> CMP + H+ + Diphosphate  (cytosol)
   Genes: k141_4_57 or k141_84_45

44. Ribonucleoside triphosphate reductase  CTP (RNTR3), EC 1.17.4.2
   CTP + Reduced thioredoxin -> DCTP + H2O + Oxidized thioredoxin  (cytosol)
   Genes: k141_36_31 or k141_36_32 or k141_3_19

45. DCTP deaminase (DCTPD), EC 3.5.4.13
   DCTP + H2O + H+ -> DUTP + Ammonium  (cytosol)
   Genes: k141_164_189

46. DUTP diphosphatase (DUTPDP), EC 3.6.1.-, 3.6.1.23, 3.6.1.9
   DUTP + H2O -> DUMP + H+ + Diphosphate  (cytosol)
   Genes: k141_4_57 or k141_84_45 or k141_8_100

47. 5'-nucleotidase (dUMP) (NTD1), EC 3.1.3.5, 3.1.3.89
   DUMP + H2O -> Deoxyuridine + Phosphate  (cytosol)
   Genes: k141_138_66

48. Deoxyuridine kinase (ATP:Deoxyuridine) (DURIK1), EC 2.7.1.145, 2.7.1.21
   ATP + Deoxyuridine -> ADP + DUMP + H+  (cytosol)

49. Thymidylate synthase (TMDS), EC 2.1.1.45
   DUMP + 5,10-Methylenetetrahydrofolate -> 7,8-Dihydrofolate + DTMP  (cytosol)
   Genes: k141_86_18

50. DTMP kinase (DTMPK), EC 2.7.4.12, 2.7.4.13, 2.7.4.9
   ATP + DTMP <-> ADP + DTDP  (cytosol)

51. Nucleoside-diphosphate kinase (ATP:dTDP) (NDPK4), EC 2.7.4.6
   ATP + DTDP <-> ADP + DTTP  (cytosol)
   Genes: k141_57_18

52. Nucleoside triphosphate pyrophosphorylase (dttp) (NTPP7), EC 3.6.1.19, 3.6.1.9
   DTTP + H2O -> DTMP + H+ + Diphosphate  (cytosol)
   Genes: k141_4_57 or k141_84_45

53. 5'-nucleotidase (dTMP) (NTD5), EC 3.1.3.35, 3.1.3.5, 3.1.3.89
   DTMP + H2O -> Phosphate + Thymidine  (cytosol)
   Genes: k141_138_66

54. Thymidine kinase (ATP:thymidine) (TMDK1), EC 2.7.1.145, 2.7.1.21
   ATP + Thymidine -> ADP + DTMP + H+  (cytosol)

55. Uridylate kinase (dUMP) (URIDK2r), EC 2.7.4.13, 2.7.4.4, 2.7.4.9
   ATP + DUMP <-> ADP + DUDP  (cytosol)
   Genes: k141_139_46 or k141_57_18 or k141_86_9

56. Nucleoside-diphosphate kinase (ATP:dUDP) (NDPK6), EC 2.7.4.6
   ATP + DUDP <-> ADP + DUTP  (cytosol)
   Genes: k141_57_18

57. Nucleoside-diphosphate kinase (ATP:dCDP) (NDPK7), EC 2.7.4.6
   ATP + DCDP <-> ADP + DCTP  (cytosol)
   Genes: k141_57_18

58. Nucleoside triphosphate pyrophosphorylase (dctp) (NTPP3), EC 3.6.1.12, 3.6.1.65, 3.6.1.9
   DCTP + H2O -> DCMP + H+ + Diphosphate  (cytosol)
   Genes: k141_4_57 or k141_84_45

59. Cytidylate kinase (dCMP) (CYTK2), EC 2.7.4.13, 2.7.4.14, 2.7.4.25
   ATP + DCMP <-> ADP + DCDP  (cytosol)
   Genes: k141_57_18 or k141_86_9

60. 5'-nucleotidase (dCMP) (NTD3), EC 3.1.3.5, 3.1.3.89
   DCMP + H2O -> Deoxycytidine + Phosphate  (cytosol)
   Genes: k141_138_66

61. Deoxycytidine deaminase (DCYTD), EC 3.5.4.5
   Deoxycytidine + H2O + H+ -> Deoxyuridine + Ammonium  (cytosol)
   Genes: k141_164_189

62. Ribonucleoside-triphosphate reductase (CTP) (flavodoxin) (RNTR3c)
   CTP + Flavodoxin (reduced) - obsolete -> DCTP + Flavodoxin (oxidized) - obsolete + H2O  (cytosol)
   Genes: k141_144_229 or k141_36_31 or (k141_144_229 and k141_36_31)

63. Ribonucleoside-diphosphate reductase (CDP) (RNDR3), EC 1.17.4.1
   CDP + Reduced thioredoxin -> DCDP + H2O + Oxidized thioredoxin  (cytosol)
   Genes: k141_3_19 or k141_49_40 or k141_86_108 or (k141_36_32 and k141_3_19)

64. Diguanylate cyclase (DGUNC)
   2 GTP -> Cyclic diguanosine monophosphate + 2 Diphosphate  (cytosol)
   Genes: k141_144_140 or k141_164_126 or k141_3_46

65. GTP diphosphohydrolase (GTPH1), EC 3.6.1.5
   GTP + 2 H2O -> GMP + 2 H+ + 2 Phosphate  (cytosol)
   Genes: k141_138_94

66. GTP amine hydrolysis (spontaneous) (GTPHs)
   GTP + H2O + H+ -> Ammonium + XTP  (cytosol)
   Genes: none (spontaneous)

67. Nucleoside triphosphate pyrophosphorylase (xtp) (NTPP11), EC 3.6.1.-, 3.6.1.66
   H2O + XTP -> H+ + Diphosphate + Xanthosine 5'-phosphate  (cytosol)
   Genes: k141_4_57 or k141_61_4

68. Linear diguanylate phosphodiesterase (LDGUNPD)
   5-Phosphoguanylyl(3->5)guanosine + H2O -> 2 GMP + H+  (cytosol)

69. Nucleoside-diphosphate kinase (ATP:GDP) (NDPK1), EC 2.7.4.6
   ATP + GDP <-> ADP + GTP  (cytosol)
   Genes: k141_57_18

70. Nucleoside-diphosphate kinase (ATP:UDP) (NDPK2), EC 2.7.4.6
   ATP + UDP <-> ADP + UTP  (cytosol)
   Genes: k141_57_18

71. Nucleoside triphosphate pyrophosphorylase (utp) (NTPP8), EC 3.6.1.8, 3.6.1.9
   H2O + UTP -> H+ + Diphosphate + UMP  (cytosol)
   Genes: k141_4_57

72. Ribonucleoside triphosphate reductase  UTP (RNTR4), EC 1.17.4.2
   Reduced thioredoxin + UTP -> DUTP + H2O + Oxidized thioredoxin  (cytosol)
   Genes: k141_36_31 or k141_36_32 or k141_3_19

73. Ribonucleoside-triphosphate reductase (UTP) (flavodoxin) (RNTR4c)
   Flavodoxin (reduced) - obsolete + UTP -> DUTP + Flavodoxin (oxidized) - obsolete + H2O  (cytosol)
   Genes: k141_144_229 or k141_36_31 or (k141_144_229 and k141_36_31)

74. Nicotinate-nucleotide adenylyltransferase (NNATr), EC 2.7.7.1, 2.7.7.18
   ATP + H+ + Nicotinate D-ribonucleotide <-> Deamino-NAD+ + Diphosphate  (cytosol)
   Genes: k141_81_48

75. 5'-nucleotidase (UMP) (NTD2pp), EC 3.1.3.5
   H2O + UMP -> Phosphate + Uridine  (periplasm)
   Genes: k141_144_71

76. 5'-nucleotidase (CMP) (NTD4), EC 3.1.3.5, 3.1.3.91
   CMP + H2O -> Cytidine + Phosphate  (cytosol)
   Genes: k141_138_66

77. Cytidine deaminase (CYTD), EC 3.5.4.5
   Cytidine + H2O + H+ -> Ammonium + Uridine  (cytosol)
   Genes: k141_164_22

78. ATP:cytidine 5'-phosphotransferase (CYTDK1), EC 2.7.1.213, 2.7.1.48
   ATP + Cytidine -> ADP + CMP + H+  (cytosol)
   Genes: k141_8_111

79. Cytidine kinase (GTP) (CYTDK2), EC 2.7.1.213, 2.7.1.48
   Cytidine + GTP -> CMP + GDP + H+  (cytosol)
   Genes: k141_8_111

80. 5'-nucleotidase (AMP) (NTD7), EC 3.1.3.5
   AMP + H2O -> Adenosine + Phosphate  (cytosol)
   Genes: k141_138_66

81. Adenosine deaminase (ADA), EC 3.5.4.4
   Adenosine + H2O + H+ -> Inosine + Ammonium  (cytosol)
   Genes: k141_138_17

82. Adenosine kinase (ADNK1), EC 2.7.1.20, 2.7.1.74
   Adenosine + ATP -> ADP + AMP + H+  (cytosol)
   Genes: k141_3_128 or k141_57_18

83. Nucleoside-triphosphatase (GTP) (NTP3), EC 3.6.1.15, 3.6.1.5, 3.6.5.1, 3.6.5.2, 3.6.5.3, 3.6.5.4, 3.6.5.5, 3.6.5.6
   GTP + H2O -> GDP + H+ + Phosphate  (cytosol)
   Genes: k141_138_31 or k141_139_51 or k141_3_65 or k141_80_278 or k141_86_13 or k141_89_237 or (k141_61_4 and k141_80_278 and k141_86_24 and k141_86_85)

84. Nucleoside triphosphate pyrophosphorylase (gtp) (NTPP2), EC 3.6.1.-, 3.6.1.8, 3.6.1.9
   GTP + H2O -> GMP + H+ + Diphosphate  (cytosol)
   Genes: k141_4_57

85. Nucleoside triphosphate pyrophosphorylase (atp) (NTPP6), EC 3.6.1.8, 3.6.1.9
   ATP + H2O -> AMP + H+ + Diphosphate  (cytosol)
   Genes: k141_4_57

86. Nucleoside triphosphate tripolyhydrolase (NTPTP2)
   GTP + H2O -> Guanosine + Inorganic triphosphate  (cytosol)
   Genes: k141_139_52

87. Pyruvate kinase(2) (PYK2), EC 2.7.1.40
   H+ + Phosphoenolpyruvate + UDP -> Pyruvate + UTP  (cytosol)
   Genes: k141_138_35

88. Pyruvate kinase(3) (PYK3), EC 2.7.1.40
   GDP + H+ + Phosphoenolpyruvate -> GTP + Pyruvate  (cytosol)
   Genes: k141_138_35

89. Ribonucleoside-diphosphate reductase (ADP) (RNDR1), EC 1.17.4.1
   ADP + Reduced thioredoxin -> DADP + H2O + Oxidized thioredoxin  (cytosol)
   Genes: k141_3_19 or k141_49_40 or k141_86_108 or (k141_36_32 and k141_3_19)

90. Deoxyadenylate kinase (DADK), EC 2.7.4.11, 2.7.4.13, 2.7.4.3
   ATP + DAMP <-> ADP + DADP  (cytosol)
   Genes: k141_57_18

91. Nucleoside-diphosphate kinase (ATP:dADP) (NDPK8), EC 2.7.4.6
   ATP + DADP <-> ADP + DATP  (cytosol)
   Genes: k141_57_18

92. DATP amine hydrolysis (spontaneous) (DATPHs)
   DATP + H2O + H+ -> DITP(4-) + Ammonium  (cytosol)
   Genes: none (spontaneous)

93. Nucleoside triphosphate pyrophosphorylase (ditp) (NTPP10), EC 3.6.1.-, 3.6.1.66
   DITP(4-) + H2O -> DIMP C10H12N4O7P + H+ + Diphosphate  (cytosol)
   Genes: k141_4_57 or k141_61_4

94. 5'-nucleotidase (dIMP) (NTD12)
   DIMP C10H12N4O7P + H2O -> Deoxyinosine + Phosphate  (cytosol)
   Genes: k141_138_66

95. Nucleoside triphosphate pyrophosphorylase (datp) (NTPP5), EC 3.6.1.19, 3.6.1.9
   DATP + H2O -> DAMP + H+ + Diphosphate  (cytosol)
   Genes: k141_4_57

96. 5'-nucleotidase (dAMP) (NTD6), EC 3.1.3.5, 3.1.3.89
   DAMP + H2O -> Deoxyadenosine + Phosphate  (cytosol)
   Genes: k141_138_66

97. Deoxyadenosine deaminase (DADA), EC 3.5.4.4
   Deoxyadenosine + H2O + H+ -> Deoxyinosine + Ammonium  (cytosol)
   Genes: k141_138_17

98. Ribonucleoside-diphosphate reductase (GDP) (RNDR2), EC 1.17.4.1
   GDP + Reduced thioredoxin -> DGDP + H2O + Oxidized thioredoxin  (cytosol)
   Genes: k141_3_19 or k141_49_40 or k141_86_108 or (k141_36_32 and k141_3_19)

99. Deoxyguanylate kinase (dGMP:ATP) (DGK1), EC 2.7.4.12, 2.7.4.13, 2.7.4.8
   ATP + DGMP <-> ADP + DGDP  (cytosol)
   Genes: k141_81_46

100. Nucleoside-diphosphate kinase (ATP:dGDP) (NDPK5), EC 2.7.4.6
   ATP + DGDP <-> ADP + DGTP  (cytosol)
   Genes: k141_57_18

101. Nucleoside triphosphate pyrophosphorylase (dgtp) (NTPP1), EC 3.6.1.-, 3.6.1.19, 3.6.1.9
   DGTP + H2O -> DGMP + H+ + Diphosphate  (cytosol)
   Genes: k141_4_57

102. 5'-nucleotidase (dGMP) (NTD8), EC 3.1.3.5, 3.1.3.89
   DGMP + H2O -> Deoxyguanosine + Phosphate  (cytosol)
   Genes: k141_138_66

103. Nucleoside triphosphate tripolyhydrolase (NTPTP1), EC 3.1.5.1
   DGTP + H2O -> Deoxyguanosine + Inorganic triphosphate  (cytosol)
   Genes: k141_139_52

104. Ribonucleoside-diphosphate reductase (UDP) (RNDR4), EC 1.17.4.1
   Reduced thioredoxin + UDP -> DUDP + H2O + Oxidized thioredoxin  (cytosol)
   Genes: k141_3_19 or k141_49_40 or k141_86_108 or (k141_36_32 and k141_3_19)

105. Ribonucleoside triphosphate reductase  ATP (RNTR1), EC 1.17.4.2
   ATP + Reduced thioredoxin -> DATP + H2O + Oxidized thioredoxin  (cytosol)
   Genes: k141_36_31 or k141_36_32 or k141_3_19

106. Ribonucleoside-triphosphate reductase (ATP) (flavodoxin) (RNTR1c)
   ATP + Flavodoxin (reduced) - obsolete -> DATP + Flavodoxin (oxidized) - obsolete + H2O  (cytosol)
   Genes: k141_144_229 or k141_36_31 or (k141_144_229 and k141_36_31)

107. Ribonucleoside triphosphate reductase  GTP (RNTR2), EC 1.17.4.2
   GTP + Reduced thioredoxin -> DGTP + H2O + Oxidized thioredoxin  (cytosol)
   Genes: k141_36_31 or k141_36_32 or k141_3_19

108. Ribonucleoside-triphosphate reductase (GTP) (flavodoxin) (RNTR2c)
   Flavodoxin (reduced) - obsolete + GTP -> DGTP + Flavodoxin (oxidized) - obsolete + H2O  (cytosol)
   Genes: k141_144_229 or k141_36_31 or (k141_144_229 and k141_36_31)

Genes: k141_144_71, k141_138_17, k141_57_18, k141_3_128, k141_57_19, k141_93_7, k141_89_149, k141_81_49, k141_84_120, k141_164_22, k141_8_111, k141_86_9, k141_96_10, k141_164_189, k141_81_46, k141_144_140, k141_164_126, k141_3_46, k141_93_14, k141_164_7, k141_49_98, k141_4_57, k141_84_45, k141_8_100, k141_138_94, k141_89_139, k141_81_48, k141_138_66, k141_139_51, k141_138_31, k141_3_65, k141_80_278, k141_86_13, k141_89_237, k141_61_4, k141_86_24, k141_86_85, k141_139_52, k141_138_35, k141_3_19, k141_49_40, k141_86_108, k141_36_32, k141_36_31, k141_144_229, k141_86_18, k141_139_46, k141_106_60, k141_89_123